Afipia (asaldivar93/cobra): Reactions with no subsystem (part 7 of 7)
Organism: an organism or community that the file does not name
1275 reactions and 2861 genes.

1057. _RXN1G_809_Afia
   6-O-trans-methoxy-mycolyl-beta-D-mannopyranosyl-1-phosphoheptaprenol + Alpha,alpha'-Trehalose 6-phosphate <=> 6-O-trans-methoxy-mycolyl-trehalose 6-phosphate + CPD1G-69  (cytosol)
   Genes: G185E-5399

1058. _RXN1G_808_Afia
   6-O-cis-methoxy-mycolyl-beta-D-mannopyranosyl-1-phosphoheptaprenol + Alpha,alpha'-Trehalose 6-phosphate <=> 6-O-cis-methoxy-mycolyl-trehalose 6-phosphate + CPD1G-69  (cytosol)
   Genes: G185E-5399

1059. _RXN1G_292_Afia
   C87-trans-keto-mycolate-pks13 + CPD1G-69 <=> 6-O-trans-keto-mycolyl-beta-D-mannopyranosyl-1-phosphoheptaprenol + PKS13  (cytosol)
   Genes: G185E-8098

1060. _RXN1G_291_Afia
   C86-cis-keto-mycolate-pks13 + CPD1G-69 <=> 6-O-cis-keto-mycolyl-beta-D-mannopyranosyl-1-phosphoheptaprenol + PKS13  (cytosol)
   Genes: G185E-8098

1061. _RXN1G_290_Afia
   C86-trans-methoxy-mycolate-pks13 + CPD1G-69 <=> 6-O-trans-methoxy-mycolyl-beta-D-mannopyranosyl-1-phosphoheptaprenol + PKS13  (cytosol)
   Genes: G185E-8098

1062. _RXN1G_289_Afia
   C85-cis-methoxy-mycolate-pks13 + CPD1G-69 <=> 6-O-cis-methoxy-mycolyl-beta-D-mannopyranosyl-1-phosphoheptaprenol + PKS13  (cytosol)
   Genes: G185E-8098

1063. _RXN1G_1436_Afia
   6-O-cis-methoxy-mycolyl-trehalose 6-phosphate + H2O => CPD1G-1345 + Phosphate  (cytosol)
   Genes: G185E-6208 or G185E-7677

1064. _RXN1G_1634_Afia
   Mycobacterial-Arabinogalactans + CPD1G-1345 <=> arabinogalactan-cis-methoxy-mycolate + (Glc)2  (cytosol)
   Genes: G185E-8100 or G185E-6081 or G185E-4246

1065. _RXN1G_1637_Afia
   Mycobacterial-Arabinogalactans + CPD1G-1354 <=> arabinogalactan-trans-keto-mycolate + (Glc)2  (cytosol)
   Genes: G185E-8100 or G185E-6081 or G185E-4246

1066. _RXN1G_1636_Afia
   Mycobacterial-Arabinogalactans + CPD1G-1353 <=> arabinogalactan-cis-keto-mycolate + (Glc)2  (cytosol)
   Genes: G185E-8100 or G185E-6081 or G185E-4246

1067. _RXN1G_1635_Afia
   Mycobacterial-Arabinogalactans + CPD1G-1346 <=> arabinogalactan-trans-methoxy-mycolate + (Glc)2  (cytosol)
   Genes: G185E-8100 or G185E-6081 or G185E-4246

1068. _RXN1G_1633_Afia
   Mycobacterial-Arabinogalactans + CPD1G-1344 <=> CPD1G-1531 + (Glc)2  (cytosol)
   Genes: G185E-8100 or G185E-6081 or G185E-4246

1069. _RXN1G_1152_Afia
   CPD1G-855 + (Glc)2 => 2 CPD1G-1354  (cytosol)
   Genes: G185E-8100 or G185E-6081 or G185E-4246

1070. _RXN1G_1437_Afia
   6-O-trans-methoxy-mycolyl-trehalose 6-phosphate + H2O => CPD1G-1346 + Phosphate  (cytosol)
   Genes: G185E-6208 or G185E-7677

1071. _RXN1G_1438_Afia
   6-O-cis-keto-mycolyl-trehalose 6-phosphate + H2O => CPD1G-1353 + Phosphate  (cytosol)
   Genes: G185E-6208 or G185E-7677

1072. _RXN1G_1439_Afia
   6-O-trans-keto-mycolyl-trehalose 6-phosphate + H2O => CPD1G-1354 + Phosphate  (cytosol)
   Genes: G185E-6208 or G185E-7677

1073. _RXN1G_1435_Afia
   6'-O-mycolyltrehalose-6'phosphate + H2O => CPD1G-1344 + Phosphate  (cytosol)
   Genes: G185E-6208 or G185E-7677

1074. _RXN1G_874_Afia
   2 CPD1G-1344 => 6-O-[(11E)-3-hydroxy-2-tetradecyloctadec-11-enoyl]-alpha-D-glucopyranosyl 6-O-[(11E)-3-hydroxy-2-tetradecyloctadec-11-enoyl]-alpha-D-glucopyranoside + (Glc)2  (cytosol)
   Genes: G185E-8100 or G185E-6081 or G185E-4246

1075. _RXN1G_3667_Afia
   a trans-delta20-39-oxo-40-methyl-C60:1-[acp] <=> a trans-keto-C61-meroacyl-[acp]  (cytosol)
   Genes: G185E-4635

1076. _12153_RXN_Afia
   4-Hydroxyphenylacetaldehyde + Nicotinamide adenine dinucleotide + H2O => 2 PROTON cy + Nicotinamide adenine dinucleotide - reduced + 4 Hydroxyphenylacetic acid  (cytosol)
   Genes: G-17925

1077. _RXN_8505_Afia
   4 Hydroxyphenylacetic acid + O2 + Flavin adenine dinucleotide reduced => PROTON cy + 3-4-Dihydroxyphenylacetate + H2O + Flavin adenine dinucleotide oxidized  (cytosol)
   Genes: G-2001

1078. _1131115_RXN_Afia
   O2 + 3-4-Dihydroxyphenylacetate => PROTON cy + trans,cis-5-Carboxymethyl-2-hydroxymuconate semialdehyde  (cytosol)
   Genes: G-2003 or G-9767

1079. _CHMS_DEHYDROGENASE_RXN_Afia
   trans,cis-5-Carboxymethyl-2-hydroxymuconate semialdehyde + Nicotinamide adenine dinucleotide + H2O => 2 PROTON cy + 5-Carboxymethyl-2-hydroxymuconate + Nicotinamide adenine dinucleotide - reduced  (cytosol)
   Genes: G-2004

1080. _53310_RXN_Afia
   5-Carboxymethyl-2-hydroxymuconate <=> (2R,3E)-5-oxopent-3-ene-1,2,5-tricarboxylate  (cytosol)
   Genes: G-2005

1081. _RXN_10011_Afia
   CPD-10767 + H2O => CPD-10768 + Phosphate  (cytosol)

1082. _RXN_10012_Afia
   CPD-10768 + 5-Phospho-alpha-D-ribose 1-diphosphate <=> CPD-10770 + Diphosphate  (cytosol)

1083. _RXN_10013_Afia
   CPD-10770 + ATP <=> CPD-10771 + AMP  (cytosol)

1084. _RXN_10014_Afia
   CPD-10771 + (S)-2-Hydroxyglutarate <=> 7,8-dihydromethanopterin + Diphosphate  (cytosol)

1085. _L_ASPARTATE_OXID_RXN_Afia
   1-deoxy-1-(N6-lysino)-D-fructose + O2 => PROTON cy + Iminoaspartate + Hydrogen peroxide  (cytosol)
   Genes: AT5G14760 or EG10631

1086. _ASPARTATE__TRNA_LIGASE_RXN_Afia
   TRNA(Asp) + 1-deoxy-1-(N6-lysino)-D-fructose + ATP <=> L-Aspartyl-tRNA(Asp) + Diphosphate + AMP  (cytosol)
   Genes: G-10740 or G-10741 or EG10097

1087. _ASPARTATE_RACEMASE_RXN_Afia
   1-deoxy-1-(N6-lysino)-D-fructose <=> Asp D  (cytosol)
   Genes: G-11869

1088. _BM_Peptidoglycan_Afia
   0.0001 Undecaprenyl-diphospho-N-acetylmuramoyl-L-alanyl-D-glutamyl-meso-2,6-diaminopimeloyl-D-alanyl-D-alanine [cytosol] + 7.6753e-06 CPD-17985 [periplasm] + 7.6753e-06 CPD0-2579 [periplasm] + 7.6753e-06 CPD-17986 [periplasm] + 7.6753e-06 CPD-18809 [periplasm] + 7.6753e-06 CPD-17987 [periplasm] + 7.6753e-06 CPD-17988 [periplasm] + 1.6735e-06 Gro-P-Teichoic-peptidoglycan [periplasm] => Peptidoglycan [cytosol]

1089. _2_METHYLCITRATE_DEHYDRATASE_RXN_Afia
   (2S,3S)-2-hydroxybutane-1,2,3-tricarboxylic acid => Cis-2-Methylaconitate + H2O  (cytosol)
   Genes: G-10383 or G6199

1090. _PHENYLALANINE__TRNA_LIGASE_RXN_Afia
   TRNA(Phe) + L-Phenylalanine + ATP <=> L-Phenylalanyl-tRNA(Phe) + Diphosphate + AMP  (cytosol)
   Genes: EG10710 or EG10709

1091. _VALINE__TRNA_LIGASE_RXN_Afia
   TRNA(Val) + L-Valine + ATP <=> L-Valyl-tRNA(Val) + Diphosphate + AMP  (cytosol)
   Genes: EG11067

1092. _FCLEPIM_RXN_Afia
   GDP-4-dehydro-6-deoxy-D-mannose <=> GDP-4-dehydro-beta-L-fucose  (cytosol)
   Genes: AT1G73250 or EG11788

1093. _BM_Carbohydrates_Afia
   2e-06 GDP-D-mannose + 0.000448 Glycogen + 2.6e-05 Sucrose => Carbohydrates  (cytosol)

1094. _XANTHOSINEPHOSPHORY_RXN_Afia
   Xanthosine + Phosphate <=> Xanthine + Alpha-D-Ribose 1-phosphate  (cytosol)
   Genes: HS02151 or G85 or EG12159

1095. _RXN0_1402_Afia
   Alpha-D-Ribose 1-phosphate + ATP => ADP + 1,5-di-O-phosphonato-alpha-D-ribofuranose + PROTON cy  (cytosol)

1096. _GLYCINE__TRNA_LIGASE_RXN_Afia
   TRNA(Gly) + Glycine + ATP <=> Glycyl-tRNA(Gly) + Diphosphate + AMP  (cytosol)
   Genes: EG10409 or EG10410

1097. _FPPSYN_RXN_Afia
   Geranyl diphosphate + Isopentenyl diphosphate => Farnesyl diphosphate + Diphosphate  (cytosol)
   Genes: YJL167W or AT4G17190 or G-9077 or G-9269 or AT5G47770 or GGPS1-C or SGN-U313326 or HS07859 or HS08528 or G-11193 or G185E-7675 or G-44224 or G-44303 or EG10508

1098. _RXN_8992_Afia
   5 Isopentenyl diphosphate + Farnesyl diphosphate => All-trans-Octaprenyl diphosphate + 5 Diphosphate  (cytosol)
   Genes: EG10017

1099. _RXN_8999_Afia
   8 Isopentenyl diphosphate + Farnesyl diphosphate => 8 Diphosphate + Di trans poly cis Undecaprenyl diphosphate  (cytosol)
   Genes: G6092

1100. _UNDECAPRENYL_DIPHOSPHATASE_RXN_Afia
   Di trans poly cis Undecaprenyl diphosphate + H2O => PROTON cy + (2Z,6Z,10Z,14Z,18Z,22Z,26Z,30Z,34E,38E)-3,7,11,15,19,23,27,31,35,39,43-undecamethyltetratetraconta-2,6,10,14,18,22,26,30,34,38,42-undecaen-1-yl phosphate + Phosphate  (cytosol)
   Genes: EG11665 or EG10705 or G6439

1101. _FARNESYLTRANSTRANSFERASE_RXN_Afia
   Farnesyl diphosphate + Isopentenyl diphosphate => Geranylgeranyl diphosphate + Diphosphate  (cytosol)
   Genes: AT4G36810 or AT2G23800 or AT3G14550 or AT2G18640 or AT1G49530 or G-9077 or GGPS1-C or YPL069C or G-11193 or HS07859 or G-11385 or G-11337 or G-12457 or G-17754 or G-27103 or G-27190 or G-44223 or G-44224 or G-44303

1102. _HISTIDINE__TRNA_LIGASE_RXN_Afia
   TRNA(His) + L-Histidine + ATP <=> L-Histidyl-tRNA(His) + Diphosphate + AMP  (cytosol)
   Genes: EG10453

1103. _RXN0_5183_Afia
   Amylotriose + H2O => Maltose + D-Glucose  (cytosol)
   Genes: EG10565

1104. _AMYLOMALT_RXN_Afia
   Amylotriose + Maltose => Maltotetraose + D-Glucose  (cytosol)
   Genes: AT5G64860 or G-1591 or AT2G40840 or EG10561

1105. _RXN0_5182_Afia
   Maltotetraose + Phosphate => Amylotriose + 1-O-phosphono-alpha-D-glucopyranose  (cytosol)
   Genes: EG10560

1106. _RXN_12193_Afia
   Maltose + Linear maltodextrin => D-Glucose  (cytosol)
   Genes: G-12578

1107. _RXN_9024_Afia
   CPD0-1027 + H2O => D-Glucose  (cytosol)
   Genes: YIL099W

1108. _RXN_9025_Afia
   CPD0-1027 + Phosphate => 1-O-phosphono-alpha-D-glucopyranose  (cytosol)
   Genes: YPR160W or HS02178 or HS02099 or HS00949

1109. _RXN_19947_Afia
   CPD0-971 => CPD0-1027  (cytosol)
   Genes: HS08717 or YPR184W

1110. _25119_RXN_Afia
   Shikimate 5-phosphate + Phosphoenolpyruvate <=> 5-O-(1-Carboxyvinyl)-3-phosphoshikimate + Phosphate  (cytosol)
   Genes: G-284 or YDR127W or EG10073

1111. _CHORISMATE_SYNTHASE_RXN_Afia
   5-O-(1-Carboxyvinyl)-3-phosphoshikimate => Phosphate + Chorismate  (cytosol)
   Genes: G-285 or EG10075

1112. _CHORISMATEMUT_RXN_Afia
   Chorismate => Prephenate  (cytosol)
   Genes: G-279 or G-286 or AT3G29200 or AT5G10870 or AT1G69370 or G-12215 or EG11039 or EG10707

1113. _PREPHENATEDEHYDROG_RXN_Afia
   Prephenate + Nicotinamide adenine dinucleotide => 3-(4-Hydroxyphenyl)pyruvate + CO2 + Nicotinamide adenine dinucleotide - reduced  (cytosol)
   Genes: G-16085 or EG11039

1114. _4_HYDROXYPHENYLPYRUVATE_DIOXYGENASE_RXN_Afia
   3-(4-Hydroxyphenyl)pyruvate + O2 => CO2 + Homogentisate  (cytosol)
   Genes: G-2326 or G-9316 or G-10608

1115. _HOMOGENTISATE_12_DIOXYGENASE_RXN_Afia
   O2 + Homogentisate => PROTON cy + 4 Maleylacetoacetate  (cytosol)
   Genes: HS03728 or G-9320 or G-9323

1116. _MALEYLACETOACETATE_ISOMERASE_RXN_Afia
   4 Maleylacetoacetate <=> 4 Fumarylacetoacetate  (cytosol)
   Genes: HS02114 or G-9327

1117. _FUMARYLACETOACETASE_RXN_Afia
   H2O + 4 Fumarylacetoacetate => PROTON cy + Fumarate + Acetoacetate  (cytosol)
   Genes: G-9329 or HS02536

1118. _ISOCHORSYN_RXN_Afia
   Chorismate <=> Isochorismate  (cytosol)
   Genes: AT1G74710 or G-1662 or G-10531 or G-10532 or VC0773 or G-11711 or G-11718 or EG12362 or EG10261

1119. _ISOCHORMAT_RXN_Afia
   H2O + Isochorismate => Pyruvate + 2,3-Dihydro-2,3-dihydroxybenzoate  (cytosol)
   Genes: G-10614 or VC0771 or EG10260

1120. _DHBDEHYD_RXN_Afia
   2,3-Dihydro-2,3-dihydroxybenzoate + Nicotinamide adenine dinucleotide => 2,3-Dihydroxybenzoate + Nicotinamide adenine dinucleotide - reduced + PROTON cy  (cytosol)
   Genes: G-10616 or VC0774 or EG10259

1121. _RXN_12345_Afia
   Chorismate => 3-[(1-carboxylatovinyl)oxy]benzoate + H2O  (cytosol)
   Genes: G-12801 or G-17743 or G-11332

1122. _CHORPYRLY_RXN_Afia
   Chorismate => 4-Hydroxybenzoate + Pyruvate  (cytosol)
   Genes: G-17958 or G-34507 or G-44338 or G185E-7203 or G-55295 or G-58116 or G-58118 or EG11369

1123. _2739_RXN_Afia
   Hpr-Histidine + Phosphoenolpyruvate => Pyruvate + Hpr-pi-phospho-L-histidines  (cytosol)
   Genes: EG10789

1124. _METHANOL_DEHYDROGENASE_RXN_Afia
   Methanol + Nicotinamide adenine dinucleotide => PROTON cy + Formaldehyde + Nicotinamide adenine dinucleotide - reduced  (cytosol)
   Genes: G-12006 or G18NG-12424 or G3O-32155

1125. _RXN_10622_Afia
   Cyclic de-hypoxanthine futalosine <=> 1,4-dihydroxy-6-naphthoate + entidad molecular  (cytosol)
   Genes: G-11333 or G-17742

1126. _ACYLCOASYN_RXN_Afia
   2,3,4-saturated fatty acid(1-) + Coenzyme A + ATP <=> 2,3,4-saturated fatty acyl CoA(4-) + Diphosphate + AMP  (cytosol)
   Genes: AT3G05970 or AT5G27600 or HS07766 or HS06695 or HS05377 or HS02532 or HS00935 or HS01349 or HS15193 or HS04703 or YER015W or EG12357 or EG11530

1127. _ENOYL_COA_DELTA_ISOM_RXN_Afia
   cis-3-Enoyl-CoA <=> 2,3-trans-enoyl CoA  (cytosol)
   Genes: G-9338 or YLR284C or HS03615 or G1G01-2277 or G7212 or EG10279

1128. _RXN_13179_Afia
   O-Phospho-4-hydroxy-L-threonine + Nicotinamide adenine dinucleotide <=> 1-Amino-3-(phosphohydroxy)propan-2-one + CO2 + Nicotinamide adenine dinucleotide - reduced  (cytosol)
   Genes: EG10691

1129. _DIAMINOPIMEPIM_RXN_Afia
   LL-2,6-Diaminoheptanedioate => Meso-2,6-Diaminoheptanedioate  (cytosol)
   Genes: G-4881 or G-5086 or EG10209

1130. _RXN_15004_Afia
   LysW-L-ornithine + H2O => Ornithine + LysW-C-Terminal-L-Glutamate  (cytosol)
   Genes: G-17816

1131. _ORNITHINE_RACEMASE_RXN_Afia
   Ornithine <=> Orn D  (cytosol)
   Genes: G-11574 or G-58279

1132. _ORNMUTST_RXN_Afia
   Orn D <=> (2R,4S)-2,4-diaminopentanoate  (cytosol)
   Genes: G-9592 or G-9593

1133. _ACETOACETYL_COA_HYDROLASE_RXN_Afia
   H2O + Acetoacetyl-CoA => PROTON cy + Acetoacetate + Coenzyme A  (cytosol)
   Genes: G-105 or G-106

1134. _43114_RXN_Afia
   3'-phosphoadenosine 5'-{3-[(3R)-4-{[3-({2-[(L-3-aminobutanoyl)sulfanyl]ethyl}amino)-3-oxopropyl]amino}-3-hydroxy-2,2-dimethyl-4-oxobutyl] dihydrogen diphosphate} => Ammonia + Crotonoyl-CoA  (cytosol)
   Genes: G-10296

1135. _LYSINE__TRNA_LIGASE_RXN_Afia
   L-Lysine + TRNA(Lys) + ATP <=> L-Lysine-tRNA (Lys) + Diphosphate + AMP  (cytosol)
   Genes: EG10553 or EG10552

1136. _NICOTINATEPRIBOSYLTRANS_RXN_Afia
   Nicotinate + 5-Phospho-alpha-D-ribose 1-diphosphate + ATP + H2O => Nicotinate D-ribonucleotide + Diphosphate + ADP + Phosphate  (cytosol)
   Genes: YOR209C or EG10742

1137. _1_ACYLGLYCEROL_3_P_ACYLTRANSFER_RXN_Afia
   Acyl-[acyl-carrier protein] + 1 Acyl sn glycerol 3 phosphate => a 1,2-diacyl-sn-glycerol 3-phosphate + Acyl carrier protein  (cytosol)
   Genes: G-10763 or AT4G30580 or YDL052C or EG11377

1138. _RXN_10462_Afia
   Acyl-[acyl-carrier protein] + Glycerol 3-phosphate => 1 Acyl sn glycerol 3 phosphate + Acyl carrier protein  (cytosol)
   Genes: AT1G32200 or HS04350 or EG10740

1139. _11139_RXN_Afia
   L-Malate + Nicotinamide adenine dinucleotide => Pyruvate + CO2 + Nicotinamide adenine dinucleotide - reduced  (cytosol)
   Genes: EG10948 or G-44091 or G-17799 or YKL029C

1140. _MALIC_NADP_RXN_Afia
   L-Malate + Nicotinamide adenine dinucleotide phosphate => Pyruvate + CO2 + Nicotinamide adenine dinucleotide phosphate - reduced  (cytosol)
   Genes: G7293 or me1

1141. _MALATE__COA_LIGASE_RXN_Afia
   L-Malate + Coenzyme A + ATP <=> Phosphate + (3S)-3-Carboxy-3-hydroxypropanoyl-CoA + ADP  (cytosol)
   Genes: G-3284 or G-3285

1142. _RXN1_42_Afia
   (3R)-3-Hydroxybutanoyl-CoA <=> Coenzyme A + PHB  (cytosol)
   Genes: G-9970 or G6751

1143. _31175_RXN_Afia
   PHB + H2O => (R)-3-Hydroxybutanoate  (cytosol)
   Genes: G-12287

1144. _3_HYDROXYBUTYRATE_DEHYDROGENASE_RXN_Afia
   (R)-3-Hydroxybutanoate + Nicotinamide adenine dinucleotide => Acetoacetate + Nicotinamide adenine dinucleotide - reduced + PROTON cy  (cytosol)
   Genes: HS08987 or HS08579

1145. _SUCCINATE_SEMIALDEHYDE_DEHYDROGENASE_RXN_Afia
   Nicotinamide adenine dinucleotide + Succinic semialdehyde + H2O => Nicotinamide adenine dinucleotide - reduced + 2 PROTON cy + Succinate  (cytosol)
   Genes: AT1G79440 or HS03550 or G-11940 or G-58243 or EG10036 or G6811

1146. _RXN0_4301_Afia
   Sedoheptulose 7-phosphate <=> D-Glycero-D-manno-heptose 7-phosphate  (cytosol)
   Genes: G-11949 or G6106

1147. _ARGININE__TRNA_LIGASE_RXN_Afia
   TRNA(Arg) + L-Arginine + ATP <=> L-Arginyl-tRNA(Arg) + Diphosphate + AMP  (cytosol)
   Genes: EG10071

1148. _RXN0_5114_Afia
   O-Phospho-L-serine + H2O => L-Serine + Phosphate  (cytosol)
   Genes: AT1G18640 or HS07370 or EG10727 or EG11934 or EG10945

1149. _SERINE__TRNA_LIGASE_RXN_Afia
   TRNA(Ser) + L-Serine + ATP <=> L-Seryl-tRNA(Ser) + Diphosphate + AMP  (cytosol)
   Genes: G-11404 or EG10947

1150. _ISOLEUCINE__TRNA_LIGASE_RXN_Afia
   TRNA(Ile) + L-Isoleucine + ATP <=> L-Isoleucyl-tRNA(Ile) + Diphosphate + AMP  (cytosol)
   Genes: EG10492

1151. _HISTIDPHOS_RXN_Afia
   L-Histidinol phosphate + H2O => L-Histidinol + Phosphate  (cytosol)
   Genes: G-10904 or AT4G39120 or G18NG-10362 or EG10727 or EG10445

1152. _SUCCDIAMINOPIMDESUCC_RXN_Afia
   H2O + N-Succinyl-LL-2,6-diaminoheptanedioate => LL-2,6-Diaminoheptanedioate + Succinate  (cytosol)
   Genes: G-4921 or EG10208

1153. _RXN_961_Afia
   D-Ribulose 1,5-bisphosphate + O2 => 2-Phosphoglycolate + 3-Phospho-D-glycerate + 2 PROTON cy  (cytosol)
   Genes: AT5G38430 or AT1G67090 or AT5G38410 or ATCG00490 or AT5G38420 or G-526 or G-527

1154. _GPH_RXN_Afia
   2-Phosphoglycolate + H2O => Glycolate + Phosphate  (cytosol)
   Genes: AT5G47760 or AT5G36790 or AT5G36700 or EG10727 or EG11871

1155. _RXN_969_Afia
   Glycolate + O2 => Glyoxylate + Hydrogen peroxide  (cytosol)
   Genes: AT3G14420

1156. _RXN0_6710_Afia
   5-phosphonato-alpha-D-ribose cyclic-1,2-phosphate + H2O => PROTON cy + 1,5-di-O-phosphonato-alpha-D-ribofuranose  (cytosol)
   Genes: G-44622 or EG10725

1157. _AIRCARBOXY_RXN_Afia
   5-Aminoimidazole ribonucleotide + CO2 => 5-amino-1-(5-phospho-D-ribosyl)imidazole-4-carboxylate + 2 PROTON cy  (cytosol)
   Genes: YOR128C or HS05155

1158. _CREATININASE_RXN_Afia
   H2O + Creat <=> ((amino(imino)methyl)(methyl)amino)acetic acid  (cytosol)
   Genes: G-8502 or G-8504

1159. _CREATINASE_RXN_Afia
   H2O + ((amino(imino)methyl)(methyl)amino)acetic acid => Urea + Sarcosine  (cytosol)
   Genes: G-8505 or G-8521

1160. _SARCOX_RXN_Afia
   O2 + H2O + Sarcosine => Glycine + Formaldehyde + Hydrogen peroxide  (cytosol)
   Genes: G-6484 or G-6483 or G-6482 or G-6481 or G-8522

1161. _GLUCONOLACT_RXN_Afia
   D Glucono 1 5 lactone + H2O => PROTON cy + D-Gluconate  (cytosol)
   Genes: G-10110

1162. _GALACTARDEHYDRA_RXN_Afia
   D-Galactarate => 5 Dehydro 4 deoxy D glucarate + H2O  (cytosol)
   Genes: EG12522

1163. _GALACTUROISOM_RXN_Afia
   D-Galacturonate <=> D-Tagaturonate  (cytosol)
   Genes: G-15952 or G81

1164. _GLUCARDEHYDRA_RXN_Afia
   D-Glucarate => 5 Dehydro 4 deoxy D glucarate + H2O  (cytosol)
   Genes: G-11994 or G-11997 or G7445

1165. _RXN_5822_Afia
   Nicotinamide adenine dinucleotide phosphate + H2O => Nicotinamide adenine dinucleotide + Phosphate  (cytosol)
   Genes: G-6361 or EG10727

1166. _NADPYROPHOSPHAT_RXN_Afia
   Nicotinamide adenine dinucleotide + H2O => AMP + NMN + 2 PROTON cy  (cytosol)
   Genes: YGL067W or G-6321 or G-6341

1167. _RXN_5841_Afia
   NMN + H2O <=> N Ribosylnicotinamide + Phosphate  (cytosol)
   Genes: G-6321 or G-6361 or HS05981

1168. _RIBOSYLNICOTINAMIDE_KINASE_RXN_Afia
   N Ribosylnicotinamide + ATP => PROTON cy + NMN + ADP  (cytosol)
   Genes: G-6302 or G3O-4113 or EG11335

1169. _NMNNUCLEOSID_RXN_Afia
   NMN + H2O => D-Ribose 5-phosphate + Nicotinamide + PROTON cy  (cytosol)

1170. _NICOTINAMID_RXN_Afia
   Nicotinamide + H2O => Ammonia + Nicotinate  (cytosol)
   Genes: YGL037C or G-11947 or EG11135

1171. _GDPKIN_RXN_Afia
   GDP + ATP <=> GTP + ADP  (cytosol)
   Genes: HS04463 or HS00300 or AT4G09320 or YKL067W or EG10650 or EG10032

1172. _GDPPYPHOSKIN_RXN_Afia
   ATP + GDP => AMP + Guanosine 3',5'-bis(diphosphate) + PROTON cy  (cytosol)
   Genes: EG10966 or EG10835

1173. _5512_RXN_Afia
   (2R)-2-(carboxymethyl)-5-oxo-2,5-dihydrofuran-2-carboxylic acid => PROTON cy + Cis,cis-Butadiene-1,2,4-tricarboxylate  (cytosol)
   Genes: G-2287 or G-10852

1174. _RXN_9555_Afia
   Cis-octadec-11-enoyl-[acyl-carrier protein] (n-C18:1) + H2O <=> (11Z)-octadec-11-enoate + Acyl carrier protein + PROTON pe  (periplasm)
   Genes: EG11542

1175. _RXN_16691_Afia
   CPD-17969 <=> CPD-18809 + PROTON pe + Di trans poly cis Undecaprenyl diphosphate  (periplasm)

1176. _RXN_16687_Afia
   CPD-17926 <=> CPD-17986 + Di trans poly cis Undecaprenyl diphosphate + PROTON pe  (periplasm)

1177. _RXN_16690_Afia
   CPD-17947 <=> CPD-17988 + Di trans poly cis Undecaprenyl diphosphate + PROTON pe  (periplasm)

1178. _RXN_16689_Afia
   CPD-17932 <=> CPD0-2579 + Di trans poly cis Undecaprenyl diphosphate + PROTON pe  (periplasm)

1179. _RXN_16688_Afia
   CPD-17968 <=> CPD-17987 + Di trans poly cis Undecaprenyl diphosphate + PROTON pe  (periplasm)

1180. _RXN_16685_Afia
   CPD-17927 <=> CPD-17985 + Di trans poly cis Undecaprenyl diphosphate + PROTON pe  (periplasm)

1181. _RXN_15838_Afia
   Nitrite + 2 PROTON pe + a reduced c-type cytochrome => Nitric oxide + Cytochromes-C-Oxidized + H2O  (periplasm)
   Genes: G-250 Closed in the default model.

1182. _GTP_CYCLOHYDRO_I_RXN_Afia
   GTP + H2O => PROTON cy + Formate + (2R,3S)-3-(2-amino-4-oxo-3,4,7,8-tetrahydropteridin-6-yl)-2,3-dihydroxypropyl tetrahydrogen triphosphate  (cytosol)
   Genes: G-6781 or AT3G07270 or HS05586 or BSU22780 or G-17940 or EG11375

1183. _H2NEOPTERINP3PYROPHOSPHOHYDRO_RXN_Afia
   (2R,3S)-3-(2-amino-4-oxo-3,4,7,8-tetrahydropteridin-6-yl)-2,3-dihydroxypropyl tetrahydrogen triphosphate + H2O => PROTON cy + Dihydroneopterin monophosphate + Diphosphate  (cytosol)
   Genes: G-10191 or AT1G68760 or EG11138

1184. _DIHYDRONEOPTERIN_MONO_P_DEPHOS_RXN_Afia
   Dihydroneopterin monophosphate + H2O => Dihydroneopterin + Phosphate  (cytosol)

1185. _H2NEOPTERINALDOL_RXN_Afia
   Dihydroneopterin => Glycolaldehyde + 6-hydroxymethyl dihydropterin  (cytosol)
   Genes: G-6762 or AT3G11750 or G-15928 or G-34501 or EG11673

1186. _RXN_8818_Afia
   2-AMINOPHENOL + O2 => (2Z,4E)-2-amino-6-oxohexa-2,4-dienoate  (cytosol)
   Genes: G-10143 or G-10142 or G-11249 or G-11248 or G-10154 or G-10153

1187. _ALDOSE1EPIM_RXN_Afia
   Beta D-Galactose <=> D-Galactose  (cytosol)
   Genes: G-4582 or G-4661 or HS07125 or EG11698

1188. _GALACTOKIN_RXN_Afia
   D-Galactose + ATP => PROTON cy + Alpha-D-Galactose 1-phosphate + ADP  (cytosol)
   Genes: G-182 or AT3G06580 or G-12066 or HS03112 or EG10363

1189. _RXN_16475_Afia
   5 Dehydro 4 deoxy D glucuronate => (3R,4S)-2,3,4-trihydroxy-3,4-dihydro-2H-pyran-6-carboxylic acid  (cytosol)

1190. _53117_RXN_Afia
   5 Dehydro 4 deoxy D glucuronate <=> (4S)-4,6-Dihydroxy-2,5-dioxohexanoate  (cytosol)
   Genes: G-14833 or G-43933 or G7463

1191. _RXN_12171_Afia
   Phosphate + Linear maltodextrin => 1-O-phosphono-alpha-D-glucopyranose  (cytosol)
   Genes: G-12579

1192. _RXN_12190_Afia
   starch + H2O <=> Linear maltodextrin + Maltose + D-Glucose  (extracellular)
   Genes: G-12577

1193. _RXN_13614_Afia
   1-nonanecarboxylate + ATP + Coenzyme A => Decanoyl CoA + AMP + Diphosphate  (cytosol)
   Genes: G-15306 or G-15307

1194. _DEOXYCYTIDINE_KINASE_RXN_Afia
   Deoxycytidine + ATP => DCMP + ADP  (cytosol)
   Genes: HS08100 or BSU00140 or AT1G72040

1195. _RXN_7913_Afia
   ATP + DCMP => ADP + DCDP  (cytosol)
   Genes: HS08663 or AT5G26667 or G-180 or EG11265

1196. _ADENYL_KIN_RXN_Afia
   AMP + ATP => 2 ADP  (cytosol)
   Genes: HS07943 or YDR226W or AT5G60340 or EG10032

1197. _SYNEPHRINE_DEHYDRATASE_RXN_Afia
   (-)-4-hydroxy-alpha-[(methylamino)methyl]benzenemethanol => 4-Hydroxyphenylacetaldehyde + Mma  (cytosol)

1198. _OCTOPAMINE_DEHYDRATASE_RXN_Afia
   1-(4-Hydroxyphenyl)-2-aminoethanol => 4-Hydroxyphenylacetaldehyde + Ammonia  (cytosol)

1199. _RXN6666_4_Afia
   Dopamine + H2O + O2 => 3,4-Dihydroxyphenylacetaldehyde + Ammonia + Hydrogen peroxide  (cytosol)
   Genes: HS01798 or G-17923 or G-17924

1200. _RXN6666_5_Afia
   3,4-Dihydroxyphenylacetaldehyde + Nicotinamide adenine dinucleotide + H2O => 2 PROTON cy + 3-4-Dihydroxyphenylacetate + Nicotinamide adenine dinucleotide - reduced  (cytosol)
   Genes: HS01061

1201. _RXN_5821_Afia
   Tyramine + O2 + H2O => 4-Hydroxyphenylacetaldehyde + Ammonia + Hydrogen peroxide  (cytosol)
   Genes: G-17923 or G-17924

1202. _GTP_CYCLOHYDRO_II_RXN_Afia
   GTP + 3 H2O => 2,5-Diamino-6-(ribosylamino)-4-(3H)-pyrimidinone 5'-phosphate + Formate + Diphosphate + 2 PROTON cy  (cytosol)
   Genes: YBL033C or AT5G64300 or G-34500 or G-58286 or EG11331

1203. _RXN_15730_Afia
   2,5-Diamino-6-(ribosylamino)-4-(3H)-pyrimidinone 5'-phosphate => Dihydroneopterin monophosphate + H2O  (cytosol)
   Genes: G-34499

1204. _RXN0_5225_Afia
   N-(N-acetyl-4-O-(2-(acetylamino)-2-deoxy-beta-D-glucopyranosyl)-1,6-anhydro-beta-muramoyl)-L-alanyl-D-gamma-glutamyl-(6R)-6-carboxy-L-lysyl-D-alanine + H2O <=> N-Acetyl-D-glucosamine(anhydrous)N-Acetylmuramic acid + CPD0-1082  (cytosol)
   Genes: G-55111 or G6452 or EG10041

1205. _RXN0_5226_Afia
   N-Acetyl-D-glucosamine(anhydrous)N-Acetylmuramic acid + H2O <=> 2-Acetamido-2-deoxy-D-glucose + (2R)-2-{[(1R,2S,3R,4R,5R)-4-(acetylamino)-2-hydroxy-6,8-dioxabicyclo[3.2.1]oct-3-yl]oxy}propanoic acid  (cytosol)
   Genes: G-55108 or G6567

1206. _RXN0_6485_Afia
   H2O => CPD0-2350 + CPD0-2352  (cytosol)
   Genes: EG10859

1207. _RXN0_6481_Afia
   CPD0-2352 + Phosphate => CPD0-2354 + Ribonucleoside diphosphate  (cytosol)

1208. _RXN0_6483_Afia
   CPD0-2352 <=> CPD0-2354 + ribonucleoside 5'-monophosphate  (cytosol)
   Genes: EG11547 or EG10858

1209. _RXN0_6480_Afia
   CPD0-2354 + H2O => an uncharged tRNA + a tRNA fragment  (cytosol)
   Genes: EG10862 or EG30069

1210. _31265_RXN_Afia
   CPD0-2352 + H2O => CPD0-2353 + a tRNA fragment  (cytosol)
   Genes: EG10862 or EG30069

1211. _RXN0_6484_Afia
   CPD0-2353 => an uncharged tRNA + a nucleoside 5'-monophosphate  (cytosol)
   Genes: EG11547 or EG10858

1212. _RXN0_6479_Afia
   CPD0-2351 + H2O <=> CPD0-2352 + a nucleoside 5'-monophosphate  (cytosol)
   Genes: EG11620 or EG10743

1213. _RXN0_6482_Afia
   CPD0-2353 + Phosphate => an uncharged tRNA + Ribonucleoside diphosphate  (cytosol)

1214. _RXN0_6478_Afia
   H2O => CPD0-2350 + CPD0-2351  (cytosol)
   Genes: EG10859

1215. _RXN0_4222_Afia
   CPD0-2351 + H2O => CPD0-2354 + ribonucleoside 5'-monophosphate  (cytosol)
   Genes: G7175

1216. _RXN0_6732_Afia
   PHOSPHONOMETHYL GROUP + ATP => UXNHAIRVTPGNPL-KVTDHHQDSA-J + Adenine  (cytosol)
   Genes: EG10718 or EG10716 or EG10717 or EG10721

1217. _RXN0_6733_Afia
   UXNHAIRVTPGNPL-KVTDHHQDSA-J + H2O => 1-O-(methylphosphinato)-5-O-phosphonato-alpha-D-ribofuranose + Diphosphate + PROTON cy  (cytosol)
   Genes: EG10722

1218. _RXN_16649_Afia
   CPD-17927 + H2O <=> CPD-17926 + D-Alanine  (periplasm)
   Genes: EG10203 or EG10201 or EG11893 or EG12867 or EG10202 or EG10748 or EG10605 or G7265

1219. _RXN_16665_Afia
   CPD-17926 + Glycine <=> CPD-17969 + D-Alanine  (periplasm)
   Genes: EG11253

1220. _RXN_16664_Afia
   CPD-17926 + H2O <=> CPD-17968 + D-Alanine  (periplasm)
   Genes: EG11253

1221. _RXN_16660_Afia
   CPD-17926 + CPD-17931 <=> CPD-17947 + D-Alanine  (periplasm)
   Genes: EG11253 or G6904

1222. _RXN_16659_Afia
   CPD-17927 + CPD-17931 <=> CPD-17932 + D-Alanine  (periplasm)
   Genes: EG10748 or EG10605 or EG10341 or EG10606

1223. _RXNMETA_12672_Afia
   3'-phosphoadenosine 5'-{3-[(3R)-4-({3-[(2-{[3,8-dioxooct-5-enoyl]sulfanyl}ethyl)amino]-3-oxopropyl}amino)-3-hydroxy-2,2-dimethyl-4-oxobutyl] dihydrogen diphosphate} + Nicotinamide adenine dinucleotide phosphate + H2O => 3-oxo-5,6-dehydrosuberyl-CoA + Nicotinamide adenine dinucleotide phosphate - reduced + 2 PROTON cy  (cytosol)
   Genes: G6708

1224. _RXNMETA_12671_Afia
   3'-phosphoadenosine 5'-{3-[(3R)-4-({3-[(2-{[3,8-dioxooct-5-enoyl]sulfanyl}ethyl)amino]-3-oxopropyl}amino)-3-hydroxy-2,2-dimethyl-4-oxobutyl] dihydrogen diphosphate} => 2-oxepin-2(3H)-ylideneacetyl-CoA + H2O  (cytosol)
   Genes: G6708

1225. _RXN1G_1151_Afia
   2 CPD1G-1353 <=> CPD1G-854 + (Glc)2  (periplasm)
   Genes: G185E-8100 or G185E-6081 or G185E-4246

1226. _RXN1G_1150_Afia
   2 CPD1G-1346 <=> CPD1G-853 + (Glc)2  (periplasm)
   Genes: G185E-8100 or G185E-6081 or G185E-4246

1227. _RXN1G_1149_Afia
   2 CPD1G-1345 <=> CPD1G-852 + (Glc)2  (periplasm)
   Genes: G185E-8100 or G185E-6081 or G185E-4246

1228. _AMP_DEPHOSPHORYLATION_RXN_Afia
   AMP + H2O => Adenosine + Phosphate  (cytosol)
   Genes: HS04074 or HS05981 or EG10727

1229. _TYROSINE__TRNA_LIGASE_RXN_Afia
   TRNA(Tyr) + L-Tyrosine + ATP <=> L-Tyrosyl-tRNA(Tyr) + Diphosphate + AMP  (cytosol)
   Genes: EG11043

1230. _LEUCINE__TRNA_LIGASE_RXN_Afia
   TRNA(Leu) + L-Leucine + ATP <=> L-Leucyl-tRNA(Leu) + Diphosphate + AMP  (cytosol)
   Genes: EG10532

1231. _BETA_GLUCURONID_RXN_Afia
   Acceptor beta-D-glucuronoside + H2O <=> D-Glucuronate + Alcohol  (cytosol)
   Genes: G-58340 or EG11055

1232. _RXN_14693_Afia
   D-Glucuronate <=> gluconuronate  (cytosol)

1233. _GLUCUROISOM_RXN_Afia
   gluconuronate <=> D-Fructuronate  (cytosol)
   Genes: G-15952 or G81

1234. _GENTISATE_12_DIOXYGENASE_RXN_Afia
   2,5-dihydroxybenzoate + O2 => (2Z)-4,6-dioxohept-2-enedioate + PROTON cy  (cytosol)
   Genes: G-55119 or G-11272 or G-12238 or G-18033 or G-18034

1235. _MALEYLPYRUVATE_ISOMERASE_RXN_Afia
   (2Z)-4,6-dioxohept-2-enedioate <=> 3-Fumarylpyruvate  (cytosol)
   Genes: G-11273 or G18NG-12642

1236. _RXN_10445_Afia
   3-Fumarylpyruvate + H2O => PROTON cy + Fumarate + Pyruvate  (cytosol)
   Genes: G-11274 or G-15154

1237. _AMINEPHEN_RXN_Afia
   Phenethylamine + O2 + H2O => Phenylacetaldehyde + Ammonia + Hydrogen peroxide  (cytosol)
   Genes: G-10406 or EG13139

1238. _PHENDEHYD_RXN_Afia
   Phenylacetaldehyde + H2O + Nicotinamide adenine dinucleotide => Phenylacetic acid + Nicotinamide adenine dinucleotide - reduced + 2 PROTON cy  (cytosol)
   Genes: G-11841 or G-38 or G-12088 or G-14769 or HS01061 or G7961

1239. _RXN_10819_Afia
   Phenylacetic acid + ATP + Coenzyme A <=> Phenylacetyl-CoA + AMP + Diphosphate  (cytosol)
   Genes: G-9384 or G-44233

1240. _OHMETPYRKIN_RXN_Afia
   ATP + 4-Amino-5-hydroxymethyl-2-methylpyrimidine => PROTON cy + ADP + 4-Amino-2-methyl-5-phosphomethylpyrimidine  (cytosol)
   Genes: AT1G22940 or BSU11710 or G3O-33466 or G3O-34143 or G7259 or G7135

1241. _UDPKIN_RXN_Afia
   UDP + ATP <=> UTP + ADP  (cytosol)
   Genes: HS04463 or HS00300 or AT4G09320 or YKL067W or EG10650 or EG10032

1242. _CYTIKIN_RXN_Afia
   Cytidine + ATP => CMP + ADP + PROTON cy  (cytosol)
   Genes: HS05429 or HS07003 or YNR012W or G-44363 or EG11701

1243. _XYLISOM_RXN_Afia
   D-Xylose <=> D-Xylulose  (cytosol)
   Genes: G-14645 or EG11074

1244. _PYRIDOXKIN_RXN_Afia
   Pyridoxal + ATP => Pyridoxal 5'-phosphate + PROTON cy + ADP  (cytosol)
   Genes: G-15543 or G-15544 or G3O-10 or HS08466 or G6879 or G7259

1245. _PNKIN_RXN_Afia
   ATP + Pyridoxine => PROTON cy + ADP + Pyridoxine 5'-phosphate  (cytosol)
   Genes: G3O-10 or HS08466 or G7259

1246. _PNPOXI_RXN_Afia
   O2 + Pyridoxine 5'-phosphate => Hydrogen peroxide + Pyridoxal 5'-phosphate  (cytosol)
   Genes: G-15540 or YBR035C or HS03105 or EG11487

1247. _LACTALDDEHYDROG_RXN_Afia
   L-Lactaldehyde + Nicotinamide adenine dinucleotide + H2O => L-Lactate + Nicotinamide adenine dinucleotide - reduced + 2 PROTON cy  (cytosol)
   Genes: G-9416 or G-12540 or G-12538 or G-18013 or BSU31220 or EG10035

1248. _35217_RXN_Afia
   5-Hydroxyisourate + H2O => 5-Hydroxy-2-oxo-4-ureido-2,5-dihydro-1H-imidazole-5-carboxylate + PROTON cy  (cytosol)
   Genes: G-10283 or AT5G58220 or G-17773 or G7058

1249. _DM_ATP_cy_Afia
   ATP + H2O => ADP + Phosphate + PROTON cy  (cytosol)

1250. _ou_CH4
   Methane (_CH4_ou) => Methane (_CH4_ex)  (extracellular)

1251. _ou_METOH
   Methanol (_METOH_ou) <=> Methanol (_METOH_ex)  (extracellular)

1252. _ou_O2
   O2 (_OXYGEN_MOLECULE_ou) => O2 (_OXYGEN_MOLECULE_ex)  (extracellular)

1253. _ou_NO3
   Nitrate (_NITRATE_ou) => Nitrate (_NITRATE_ex)  (extracellular)

1254. _ou_Pi
   Phosphate (_Pi_ou) => Phosphate (_Pi_ex)  (extracellular)

1255. _ou_FE_2
   Fe2+ (_FE_2_ou) => Fe2+ (_FE_2_ex)  (extracellular)

1256. _ou_NA_
   Sodium (_NA__ou) => Sodium (_NA__ex)  (extracellular)

1257. _ou_MG_2
   Magnesium (_MG_2_ou) => Magnesium (_MG_2_ex)  (extracellular)

1258. _ou_CO_2
   Co2+ (_CO_2_ou) => Co2+ (_CO_2_ex)  (extracellular)

1259. _ou_CL_
   Chloride (_CL__ou) => Chloride (_CL__ex)  (extracellular)

1260. _ou_SO4
   Sulfate (_SULFATE_ou) => Sulfate (_SULFATE_ex)  (extracellular)

1261. _RXN_17391_Afia
   CPD-17989 => N-(N-acetyl-4-O-(2-(acetylamino)-2-deoxy-beta-D-glucopyranosyl)-1,6-anhydro-beta-muramoyl)-L-alanyl-D-gamma-glutamyl-(6R)-6-carboxy-L-lysyl-D-alanine  (periplasm)
   Genes: EG11373 or EG10950 or EG10246 or G7533 or G7410 or G7457 or G6622

1262. _ATPPHOSPHORIBOSYLTRANS_RXN_Afia
   ATP + 5-Phospho-alpha-D-ribose 1-diphosphate => 1-(5-Phosphoribosyl)-ATP + Diphosphate  (cytosol)
   Genes: G-216 or AT1G58080 or AT1G09795 or EG10449

1263. _HYDROXYMETHYLGLUTARYL_COA_LYASE_RXN_Afia
   (3S)-3-hydroxy-3-methylglutaryl-CoA => Acetoacetate + Acetyl-CoA  (cytosol)
   Genes: G-9191 or HS04116 or G-12374

1264. _METHYLGLUTACONYL_COA_HYDRATASE_RXN_Afia
   H2O + 3-Methylglutaconyl-CoA <=> (3S)-3-hydroxy-3-methylglutaryl-CoA  (cytosol)
   Genes: HS07490 or G-12377 or G-43710

1265. _UDPACYLGLCNACDEACETYL_RXN_Afia
   UDP-3-O-(3-hydroxytetradecanoyl)-N-acetylglucosamine + H2O => UDP-3-O-[(3R)-3-hydroxytetradecanoyl]-alpha-D-glucosamine + Acetate  (cytosol)
   Genes: EG10265

1266. _LIPIDXSYNTHESIS_RXN_Afia
   H2O + UDP-2,3-bis(3-hydroxytetradecanoyl)glucosamine => 2 PROTON cy + 2,3-Bis(3-hydroxytetradecanoyl)-beta-D-glucosaminyl 1-phosphate + UMP  (cytosol)
   Genes: G-55034 or G-55035 or EG12666

1267. _FRUCTOKINASE_RXN_Afia
   Beta-D-fructose + ATP => PROTON cy + Beta-D-Fructose 6-phosphate + ADP  (cytosol)
   Genes: G-9681 or G-9695 or G-9704 or AT4G29130 or G-9868 or G-9932 or EG11288

1268. _SUCROSE_PHOSPHORYLASE_RXN_Afia
   Sucrose + Phosphate => Beta-D-fructose + 1-O-phosphono-alpha-D-glucopyranose  (cytosol)
   Genes: G-9706 or G-9707

1269. _OROPRIBTRANS_RXN_Afia
   5-Phospho-alpha-D-ribose 1-diphosphate + Orotate <=> Orotidine 5'-phosphate + Diphosphate  (cytosol)
   Genes: AT3G54470 or BSU15560 or YML106W or YMR271C or EG10808

1270. _XMPXAN_RXN_Afia
   (9-D-Ribosylxanthine)-5'-phosphate + H2O => Xanthosine + Phosphate  (cytosol)
   Genes: HS01216 or HS05981

1271. _RXN_16380_Afia
   Octadecanoate (n-C18:0) + Coenzyme A + ATP <=> Stearoyl-CoA (n-C18:0CoA) + AMP + Diphosphate  (cytosol)

1272. _32148_RXN_Afia
   Sucrose + H2O => Beta-D-fructose + D-Glucose  (cytosol)
   Genes: G-43901 or AT4G09510 or HS01688

1273. _SUCROSE_PHOSPHATASE_RXN_Afia
   6-O-Phosphonosucrose + H2O => Sucrose + Phosphate  (cytosol)
   Genes: G-17676 or G-17673

1274. _RXN_16259_Afia
   (2S,3S,4R,5R,6R)-5-acetamido-6-({[({[(2R,3S,4R,5R)-5-(2,4-dioxo-3,4-dihydropyrimidin-1(2H)-yl)-3,4-dihydroxytetrahydrofuran-2-yl]methoxy}phosphinato)oxy]phosphinato}oxy)-3,4-dihydroxytetrahydro-2H-pyran-2-carboxylate <=> DZOGQXKQLXAPND-ALERELDYSA-N  (cytosol)
   Genes: G-10027

1275. _BM_FAME_Afia
   1.5e-06 Octadecanoate (n-C18:0) => FAME  (cytosol)